# Nitrogen metabolism - Pseudomonas aeruginosa LESB58
KEGG pathway pag00910
Organism: Pseudomonas aeruginosa LESB58 (Prokaryotes > Bacteria > other Gammaproteobacteria > Pseudomonas)
The steps and any description are KEGG's general ones. This genome's genes are matched to them by orthology.
Class: Metabolism > Energy metabolism

The biological process of the nitrogen cycle is a complex interplay among many microorganisms catalyzing different reactions, where nitrogen is found in various oxidation states ranging from +5 in nitrate to -3 in ammonia. The core nitrogen cycle involves four reduction pathways and two oxidation pathways. Nitrogen fixation is the process of reducing atmospheric molecular nitrogen to ammonia, a biologically useful reduced form incorporated into amino acids and other vital compounds. The ability of fixing atmospheric nitrogen by the nitrogenase enzyme complex is present in restricted prokaryotes (diazotrophs). The other reduction pathways are assimilatory nitrate reduction and dissimilatory nitrate reduction both for conversion to ammonia, and denitrification. Denitrification is a respiration in which nitrate or nitrite is reduced as a terminal electron acceptor under low oxygen or anoxic conditions, producing gaseous nitrogen compounds (N2, NO and N2O) to the atmosphere. The two oxidation pathways are nitrification and anaerobic ammonium oxidation (anammox). Nitrification is the oxidation of ammonia (NH3) with oxygen into nitrite followed by the oxidation of nitrite into nitrate. The first step is performed by ammonia-oxidizing microorganisms (e.g., Nitrosomonas and Nitrosococcus) and the second step by nitrite-oxidizing microorganisms (e.g., Nitrobacter). Anammox is a biochemical process of oxidizing ammonium (NH4+) into dinitrogen gas (N2) using nitrite as an electron acceptor. It occurs in the anammoxosome, a membrane bound compartment inside the cytoplasm, of anammox bacteria (e.g., Planctomycetes).

[Denitrification, nitrate => nitrogen (module M00529, complete in this genome)]
(1) Nitrate <=> Nitrite. Nitrite + Acceptor + H2O <=> Nitrate + Reduced acceptor (R00798, EC 1.7.99.-). Catalysed by nitrate reductase / nitrite oxidoreductase, alpha subunit: narG (PLES_11031); nitrate reductase / nitrite oxidoreductase, beta subunit: narH (PLES_11041); assimilatory nitrate reductase catalytic subunit: PLES_35501; nitrate reductase gamma subunit: narI (PLES_11061); nitrate reductase (cytochrome): napA (PLES_41471); nitrate reductase (cytochrome), electron transfer subunit: napB (PLES_41481).
  Alternative to step 1: Nitrate => Nitrite. 2 Ferrocytochrome + Nitrate <=> 2 Ferricytochrome + Nitrite + H2O (R03071, EC 1.9.6.1). Catalysed by nitrate reductase (cytochrome): napA.
(2) Nitrite => Nitric oxide. Nitric oxide + H2O + Ferricytochrome c <=> Nitrite + Ferrocytochrome c + H+ (R00783, EC 1.7.2.1). Catalysed by nitrite reductase (NO-forming) / hydroxylamine reductase: nirS (PLES_05161). Alternatively: Nitric oxide + H2O + Oxidized azurin <=> Nitrite + Reduced azurin + H+ (R00785, EC 1.7.2.1). Catalysed by nitrite reductase (NO-forming) / hydroxylamine reductase: nirS.
(3) Nitric oxide => Nitrous oxide. 2 Nitric oxide + 2 Ferrocytochrome c + 2 H+ <=> Nitrous oxide + 2 Ferricytochrome c + H2O (R00294, EC 1.7.2.5). Catalysed by nitric oxide reductase subunit C: norC (PLES_05201); nitric oxide reductase subunit B: norB (PLES_05211).
(4) Nitrous oxide => Nitrogen. Nitrogen + 2 Ferricytochrome c + H2O <=> Nitrous oxide + 2 Ferrocytochrome c + 2 H+ (R02804, EC 1.7.2.4). Catalysed by nitrous-oxide reductase: nosZ (PLES_16681).

[Assimilatory nitrate reduction, nitrate => ammonia (module M00531, complete in this genome)]
(1) Nitrate <=> Nitrite. Reaction R00798 (narG, narH, PLES_35501, narI, napA, napB), as in step 1 of module M00529.
(2) Nitrite => Ammonia. Ammonia + 3 NAD+ + 2 H2O <=> Nitrite + 3 NADH + 3 H+ (R00787, EC 1.7.1.4). Catalysed by nitrite reductase [NAD(P)H] small subunit: nirD (PLES_35491); nitrite reductase [NAD(P)H] large subunit: nirB (PLES_35481). Alternatively: Ammonia + 3 NADP+ + 2 H2O <=> Nitrite + 3 NADPH + 3 H+ (R00789, EC 1.7.1.4). Catalysed by nitrite reductase [NAD(P)H] small subunit: nirD; nitrite reductase [NAD(P)H] large subunit: nirB.

[Further reactions]
  Nitrate => Nitrite. Nitrate + Hydroquinone <=> Nitrite + Quinone + H2O (R09497, EC 1.7.5.1). Catalysed by nitrate reductase / nitrite oxidoreductase, alpha subunit: narG; nitrate reductase / nitrite oxidoreductase, beta subunit: narH; nitrate reductase gamma subunit: narI.
  Carbamoyl phosphate => Carbamate. ATP + Carbamate <=> ADP + Carbamoyl phosphate (R01395, EC 2.7.2.2). Catalysed by carbamate kinase: arcC (PLES_55651).
  Ammonia => L-Glutamine. ATP + L-Glutamate + Ammonia <=> ADP + Orthophosphate + L-Glutamine (R00253, EC 6.3.1.2). Catalysed by glutamine synthetase: PLES_02921, spuB (PLES_02941), PLES_17081, PLES_32821, PLES_37631, glnA (PLES_55091), PLES_59041, PLES_59181.
  L-Glutamate <=> Ammonia. L-Glutamate + NAD+ + H2O <=> 2-Oxoglutarate + Ammonia + NADH + H+ (R00243, EC 1.4.1.2). Catalysed by glutamate dehydrogenase: gdhB (PLES_19921).
  L-Glutamate <=> Ammonia. L-Glutamate + NADP+ + H2O <=> 2-Oxoglutarate + Ammonia + NADPH + H+ (R00248, EC 1.4.1.13, 1.4.1.4). Catalysed by glutamate dehydrogenase (NADP+): gdhA (PLES_49711); glutamate synthase (NADPH) large chain: gltB (PLES_54261); glutamate synthase (NADPH) small chain: gltD (PLES_54251).
  L-Glutamine => L-Glutamate. 2 L-Glutamate + NADP+ <=> L-Glutamine + 2-Oxoglutarate + NADPH + H+ (R00114, EC 1.4.1.13). Catalysed by glutamate synthase (NADPH) large chain: gltB; glutamate synthase (NADPH) small chain: gltD.
  CO2 => HCO3-. HCO3- + H+ <=> CO2 + H2O (R10092, EC 4.2.1.1). Catalysed by carbonic anhydrase: PLES_01031, cynT (PLES_32681), PLES_50621.
  HCO3- + Cyanate => Carbamate. Cyanate + H+ + HCO3- <=> CO2 + Carbamate (R03546, EC 4.2.1.104). Catalysed by cyanate lyase: cynS (PLES_32691).
  Hydroxylamine => Ammonia. Ammonia + NAD+ + H2O <=> Hydroxylamine + NADH + H+ (R00143, EC 1.7.99.1). Catalysed by nitrite reductase (NO-forming) / hydroxylamine reductase: nirS.
  2-Nitropropane => Nitrite. Ethylnitronate + Oxygen + Reduced FMN <=> Acetaldehyde + Nitrite + FMN + H2O (R00025, EC 1.13.12.16). Catalysed by nitronate monooxygenase: PLES_06391, PLES_07251.

[Other genes on the map]
  narK1 (PLES_11011): nitrite extrusion protein 1 [K02575]
  narK2 (PLES_11021): nitrite extrusion protein 2 [K02575]
  nasA (PLES_35461): nitrate transporter [K02575]

[Compounds on the reference map, across all species]
Oxygen; CO2; Ammonia; L-Glutamate; Formate; L-Glutamine; Nitrite; Carbamoyl phosphate; Hydroxylamine; Nitrate; HCO3-; Formamide; Nitric oxide; Nitrogen; Nitrile; Nitrous oxide; Cyanate; Carbamate; Hydrazine; Nitroalkane

[Modules complete in this genome]
  Denitrification, nitrate => nitrogen (M00529)
  Assimilatory nitrate reduction, nitrate => ammonia (M00531)

[Related pathways]
  Arginine biosynthesis; Alanine, aspartate and glutamate metabolism; Cyanoamino acid metabolism; Glyoxylate and dicarboxylate metabolism; Methane metabolism; Other carbon fixation pathways
